The Consensus Genome-Scale Metabolic Model of Yeast (hongzhonglu/digital_cell_course): Transport [ce, erm]
Organism: Saccharomyces cerevisiae S288C
45 reactions and 1 gene.

1. 1-phosphatidyl-1D-myo-inositol (1-16:0, 2-16:1) transport, ER membrane-cell envelope (r_3869)
   1-phosphatidyl-1D-myo-inositol (1-16:0, 2-16:1) [endoplasmic reticulum membrane] <-> 1-phosphatidyl-1D-myo-inositol (1-16:0, 2-16:1) [cell envelope]

2. 1-phosphatidyl-1D-myo-inositol (1-16:1, 2-16:1) transport, ER membrane-cell envelope (r_3870)
   1-phosphatidyl-1D-myo-inositol (1-16:1, 2-16:1) [endoplasmic reticulum membrane] <-> 1-phosphatidyl-1D-myo-inositol (1-16:1, 2-16:1) [cell envelope]

3. 1-phosphatidyl-1D-myo-inositol (1-18:0, 2-16:1) transport, ER membrane-cell envelope (r_3871)
   1-phosphatidyl-1D-myo-inositol (1-18:0, 2-16:1) [endoplasmic reticulum membrane] <-> 1-phosphatidyl-1D-myo-inositol (1-18:0, 2-16:1) [cell envelope]

4. 1-phosphatidyl-1D-myo-inositol (1-18:1, 2-16:1) transport, ER membrane-cell envelope (r_3872)
   1-phosphatidyl-1D-myo-inositol (1-18:1, 2-16:1) [endoplasmic reticulum membrane] <-> 1-phosphatidyl-1D-myo-inositol (1-18:1, 2-16:1) [cell envelope]

5. 1-phosphatidyl-1D-myo-inositol (1-16:0, 2-18:1) transport, ER membrane-cell envelope (r_3873)
   1-phosphatidyl-1D-myo-inositol (1-16:0, 2-18:1) [endoplasmic reticulum membrane] <-> 1-phosphatidyl-1D-myo-inositol (1-16:0, 2-18:1) [cell envelope]

6. 1-phosphatidyl-1D-myo-inositol (1-16:1, 2-18:1) transport, ER membrane-cell envelope (r_3874)
   1-phosphatidyl-1D-myo-inositol (1-16:1, 2-18:1) [endoplasmic reticulum membrane] <-> 1-phosphatidyl-1D-myo-inositol (1-16:1, 2-18:1) [cell envelope]

7. 1-phosphatidyl-1D-myo-inositol (1-18:0, 2-18:1) transport, ER membrane-cell envelope (r_3875)
   1-phosphatidyl-1D-myo-inositol (1-18:0, 2-18:1) [endoplasmic reticulum membrane] <-> 1-phosphatidyl-1D-myo-inositol (1-18:0, 2-18:1) [cell envelope]

8. 1-phosphatidyl-1D-myo-inositol (1-18:1, 2-18:1) transport, ER membrane-cell envelope (r_3876)
   1-phosphatidyl-1D-myo-inositol (1-18:1, 2-18:1) [endoplasmic reticulum membrane] <-> 1-phosphatidyl-1D-myo-inositol (1-18:1, 2-18:1) [cell envelope]

9. phosphatidylcholine (1-16:0, 2-16:1) transport, ER membrane-cell envelope (r_3877)
   phosphatidylcholine (1-16:0, 2-16:1) [endoplasmic reticulum membrane] <-> phosphatidylcholine (1-16:0, 2-16:1) [cell envelope]

10. phosphatidylcholine (1-16:1, 2-16:1) transport, ER membrane-cell envelope (r_3878)
   phosphatidylcholine (1-16:1, 2-16:1) [endoplasmic reticulum membrane] <-> phosphatidylcholine (1-16:1, 2-16:1) [cell envelope]

11. phosphatidylcholine (1-18:0, 2-16:1) transport, ER membrane-cell envelope (r_3879)
   phosphatidylcholine (1-18:0, 2-16:1) [endoplasmic reticulum membrane] <-> phosphatidylcholine (1-18:0, 2-16:1) [cell envelope]

12. phosphatidylcholine (1-18:1, 2-16:1) transport, ER membrane-cell envelope (r_3880)
   phosphatidylcholine (1-18:1, 2-16:1) [endoplasmic reticulum membrane] <-> phosphatidylcholine (1-18:1, 2-16:1) [cell envelope]

13. phosphatidylcholine (1-16:0, 2-18:1) transport, ER membrane-cell envelope (r_3881)
   phosphatidylcholine (1-16:0, 2-18:1) [endoplasmic reticulum membrane] <-> phosphatidylcholine (1-16:0, 2-18:1) [cell envelope]

14. phosphatidylcholine (1-16:1, 2-18:1) transport, ER membrane-cell envelope (r_3882)
   phosphatidylcholine (1-16:1, 2-18:1) [endoplasmic reticulum membrane] <-> phosphatidylcholine (1-16:1, 2-18:1) [cell envelope]

15. phosphatidylcholine (1-18:0, 2-18:1) transport, ER membrane-cell envelope (r_3883)
   phosphatidylcholine (1-18:0, 2-18:1) [endoplasmic reticulum membrane] <-> phosphatidylcholine (1-18:0, 2-18:1) [cell envelope]

16. phosphatidylcholine (1-18:1, 2-18:1) transport, ER membrane-cell envelope (r_3884)
   phosphatidylcholine (1-18:1, 2-18:1) [endoplasmic reticulum membrane] <-> phosphatidylcholine (1-18:1, 2-18:1) [cell envelope]

17. phosphatidylethanolamine (1-16:1, 2-18:1) transport, ER membrane-cell envelope (r_3890)
   phosphatidylethanolamine (1-16:1, 2-18:1) [endoplasmic reticulum membrane] <-> phosphatidylethanolamine (1-16:1, 2-18:1) [cell envelope]
   Genes: DRS2

18. lignoceric acid transport, cell envelope-ER membrane (r_3901)
   lignoceric acid [cell envelope] <-> lignoceric acid [endoplasmic reticulum membrane]
   MetaNetX MNXR128298

19. cerotic acid transport, cell envelope-ER membrane (r_3902)
   cerotic acid [cell envelope] <-> cerotic acid [endoplasmic reticulum membrane]
   MetaNetX MNXR136128

20. phosphatidate (1-16:0, 2-16:1) transport, cell envelope-ER membrane (r_3903)
   phosphatidate (1-16:0, 2-16:1) [cell envelope] <-> phosphatidate (1-16:0, 2-16:1) [endoplasmic reticulum membrane]

21. phosphatidate (1-16:1, 2-16:1) transport, cell envelope-ER membrane (r_3904)
   phosphatidate (1-16:1, 2-16:1) [cell envelope] <-> phosphatidate (1-16:1, 2-16:1) [endoplasmic reticulum membrane]

22. phosphatidate (1-18:0, 2-16:1) transport, cell envelope-ER membrane (r_3905)
   phosphatidate (1-18:0, 2-16:1) [cell envelope] <-> phosphatidate (1-18:0, 2-16:1) [endoplasmic reticulum membrane]

23. phosphatidate (1-18:1, 2-16:1) transport, cell envelope-ER membrane (r_3906)
   phosphatidate (1-18:1, 2-16:1) [cell envelope] <-> phosphatidate (1-18:1, 2-16:1) [endoplasmic reticulum membrane]

24. phosphatidate (1-16:0, 2-18:1) transport, cell envelope-ER membrane (r_3907)
   phosphatidate (1-16:0, 2-18:1) [cell envelope] <-> phosphatidate (1-16:0, 2-18:1) [endoplasmic reticulum membrane]

25. phosphatidate (1-16:1, 2-18:1) transport, cell envelope-ER membrane (r_3908)
   phosphatidate (1-16:1, 2-18:1) [cell envelope] <-> phosphatidate (1-16:1, 2-18:1) [endoplasmic reticulum membrane]

26. phosphatidate (1-18:0, 2-18:1) transport, cell envelope-ER membrane (r_3909)
   phosphatidate (1-18:0, 2-18:1) [cell envelope] <-> phosphatidate (1-18:0, 2-18:1) [endoplasmic reticulum membrane]

27. phosphatidate (1-18:1, 2-18:1) transport, cell envelope-ER membrane (r_3910)
   phosphatidate (1-18:1, 2-18:1) [cell envelope] <-> phosphatidate (1-18:1, 2-18:1) [endoplasmic reticulum membrane]

28. 1-phosphatidyl-1D-myo-inositol 4-phosphate (1-16:0, 2-16:1) transport, cell envelope-ER membrane (r_3911)
   1-phosphatidyl-1D-myo-inositol 4-phosphate (1-16:0, 2-16:1) [cell envelope] <-> 1-phosphatidyl-1D-myo-inositol 4-phosphate (1-16:0, 2-16:1) [endoplasmic reticulum membrane]

29. 1-phosphatidyl-1D-myo-inositol 4-phosphate (1-16:1, 2-16:1) transport, cell envelope-ER membrane (r_3912)
   1-phosphatidyl-1D-myo-inositol 4-phosphate (1-16:1, 2-16:1) [cell envelope] <-> 1-phosphatidyl-1D-myo-inositol 4-phosphate (1-16:1, 2-16:1) [endoplasmic reticulum membrane]

30. 1-phosphatidyl-1D-myo-inositol 4-phosphate (1-18:0, 2-16:1) transport, cell envelope-ER membrane (r_3913)
   1-phosphatidyl-1D-myo-inositol 4-phosphate (1-18:0, 2-16:1) [cell envelope] <-> 1-phosphatidyl-1D-myo-inositol 4-phosphate (1-18:0, 2-16:1) [endoplasmic reticulum membrane]

31. 1-phosphatidyl-1D-myo-inositol 4-phosphate (1-18:1, 2-16:1) transport, cell envelope-ER membrane (r_3914)
   1-phosphatidyl-1D-myo-inositol 4-phosphate (1-18:1, 2-16:1) [cell envelope] <-> 1-phosphatidyl-1D-myo-inositol 4-phosphate (1-18:1, 2-16:1) [endoplasmic reticulum membrane]

32. 1-phosphatidyl-1D-myo-inositol 4-phosphate (1-16:0, 2-18:1) transport, cell envelope-ER membrane (r_3915)
   1-phosphatidyl-1D-myo-inositol 4-phosphate (1-16:0, 2-18:1) [cell envelope] <-> 1-phosphatidyl-1D-myo-inositol 4-phosphate (1-16:0, 2-18:1) [endoplasmic reticulum membrane]

33. 1-phosphatidyl-1D-myo-inositol 4-phosphate (1-16:1, 2-18:1) transport, cell envelope-ER membrane (r_3916)
   1-phosphatidyl-1D-myo-inositol 4-phosphate (1-16:1, 2-18:1) [cell envelope] <-> 1-phosphatidyl-1D-myo-inositol 4-phosphate (1-16:1, 2-18:1) [endoplasmic reticulum membrane]

34. 1-phosphatidyl-1D-myo-inositol 4-phosphate (1-18:0, 2-18:1) transport, cell envelope-ER membrane (r_3917)
   1-phosphatidyl-1D-myo-inositol 4-phosphate (1-18:0, 2-18:1) [cell envelope] <-> 1-phosphatidyl-1D-myo-inositol 4-phosphate (1-18:0, 2-18:1) [endoplasmic reticulum membrane]

35. 1-phosphatidyl-1D-myo-inositol 4-phosphate (1-18:1, 2-18:1) transport, cell envelope-ER membrane (r_3918)
   1-phosphatidyl-1D-myo-inositol 4-phosphate (1-18:1, 2-18:1) [cell envelope] <-> 1-phosphatidyl-1D-myo-inositol 4-phosphate (1-18:1, 2-18:1) [endoplasmic reticulum membrane]

36. 1-phosphatidyl-1D-myo-inositol 4,5-bisphosphate (1-16:0, 2-16:1) transport, cell envelope-ER membrane (r_3919)
   1-phosphatidyl-1D-myo-inositol 4,5-bisphosphate (1-16:0, 2-16:1) [cell envelope] <-> 1-phosphatidyl-1D-myo-inositol 4,5-bisphosphate (1-16:0, 2-16:1) [endoplasmic reticulum membrane]

37. 1-phosphatidyl-1D-myo-inositol 4,5-bisphosphate (1-16:1, 2-16:1) transport, cell envelope-ER membrane (r_3920)
   1-phosphatidyl-1D-myo-inositol 4,5-bisphosphate (1-16:1, 2-16:1) [cell envelope] <-> 1-phosphatidyl-1D-myo-inositol 4,5-bisphosphate (1-16:1, 2-16:1) [endoplasmic reticulum membrane]

38. 1-phosphatidyl-1D-myo-inositol 4,5-bisphosphate (1-18:0, 2-16:1) transport, cell envelope-ER membrane (r_3921)
   1-phosphatidyl-1D-myo-inositol 4,5-bisphosphate (1-18:0, 2-16:1) [cell envelope] <-> 1-phosphatidyl-1D-myo-inositol 4,5-bisphosphate (1-18:0, 2-16:1) [endoplasmic reticulum membrane]

39. 1-phosphatidyl-1D-myo-inositol 4,5-bisphosphate (1-18:1, 2-16:1) transport, cell envelope-ER membrane (r_3922)
   1-phosphatidyl-1D-myo-inositol 4,5-bisphosphate (1-18:1, 2-16:1) [cell envelope] <-> 1-phosphatidyl-1D-myo-inositol 4,5-bisphosphate (1-18:1, 2-16:1) [endoplasmic reticulum membrane]

40. 1-phosphatidyl-1D-myo-inositol 4,5-bisphosphate (1-16:0, 2-18:1) transport, cell envelope-ER membrane (r_3923)
   1-phosphatidyl-1D-myo-inositol 4,5-bisphosphate (1-16:0, 2-18:1) [cell envelope] <-> 1-phosphatidyl-1D-myo-inositol 4,5-bisphosphate (1-16:0, 2-18:1) [endoplasmic reticulum membrane]

41. 1-phosphatidyl-1D-myo-inositol 4,5-bisphosphate (1-16:1, 2-18:1) transport, cell envelope-ER membrane (r_3924)
   1-phosphatidyl-1D-myo-inositol 4,5-bisphosphate (1-16:1, 2-18:1) [cell envelope] <-> 1-phosphatidyl-1D-myo-inositol 4,5-bisphosphate (1-16:1, 2-18:1) [endoplasmic reticulum membrane]

42. 1-phosphatidyl-1D-myo-inositol 4,5-bisphosphate (1-18:0, 2-18:1) transport, cell envelope-ER membrane (r_3925)
   1-phosphatidyl-1D-myo-inositol 4,5-bisphosphate (1-18:0, 2-18:1) [cell envelope] <-> 1-phosphatidyl-1D-myo-inositol 4,5-bisphosphate (1-18:0, 2-18:1) [endoplasmic reticulum membrane]

43. 1-phosphatidyl-1D-myo-inositol 4,5-bisphosphate (1-18:1, 2-18:1) transport, cell envelope-ER membrane (r_3926)
   1-phosphatidyl-1D-myo-inositol 4,5-bisphosphate (1-18:1, 2-18:1) [cell envelope] <-> 1-phosphatidyl-1D-myo-inositol 4,5-bisphosphate (1-18:1, 2-18:1) [endoplasmic reticulum membrane]

44. zymosteryl palmitoleate transport, ER membrane-cell envelope (r_3927)
   zymosteryl palmitoleate [endoplasmic reticulum membrane] <-> zymosteryl palmitoleate [cell envelope]

45. zymosteryl oleate transport, ER membrane-cell envelope (r_3928)
   zymosteryl oleate [endoplasmic reticulum membrane] <-> zymosteryl oleate [cell envelope]